One subsystem of bin_055 (David-Lee86/min-com-choc), a genome-scale metabolic model of an organism or community that the file does not name: 3 reactions and 5 genes.

- choline + ATP → H+ + phosphocholine + ADP in the cytosol. ATP:choline phosphotransferase, encoded by (bin_055_contig27_84700_84873_+) or (bin_055_contig27_84858_85616_+) or (bin_055_contig27_84014_84667_+).
- CTP + phosphocholine + H+ → CDP-choline + diphosphate in the cytosol. CTP:choline-phosphate cytidylyltransferase, no gene assigned.
- a 1,2-diacyl-sn-glycerol + CDP-choline → a phosphatidylcholine + CMP + H+ in the cytosol. CDPcholine:1,2-diacylglycerol cholinephosphotransferase, encoded by (bin_055_contig40_45559_46302_-) or (bin_055_contig40_46687_46824_-).

Subsystem: phosphatidylcholine biosynthesis I